Psimiae_withATPM (gestrellaa/p_simiae_modeling): Synthesis and degradation of ketone bodies
Organism: an organism or community that the file does not name
3 reactions and 4 genes.
The model file names no subsystems; reactions are grouped by the subsystem or pathway that their identifiers have in BiGG, VMH, KEGG or MetaCyc, so a group may be only a fragment of its pathway.

1. (R)-3-Hydroxybutanoate:NAD+ oxidoreductase, EC 1.1.1.30
   NAD + (R)-3-Hydroxybutanoate <-> NADH + H+ + Acetoacetate  (cytosol)
   Genes: psimiae_utrecht_RASTtk.CDS.2413

2. succinyl-CoA:acetoacetate CoA-transferase, EC 2.8.3.5
   Succinyl-CoA + Acetoacetate <-> Succinate + Acetoacetyl-CoA  (cytosol)
   Genes: psimiae_utrecht_RASTtk.CDS.2085 or psimiae_utrecht_RASTtk.CDS.2086

3. (S)-3-hydroxy-3-methylglutaryl-CoA acetoacetate-lyase (acetyl-CoA-forming), EC 4.1.3.4
   HMG-CoA <-> Acetyl-CoA + Acetoacetate  (cytosol)
   Genes: psimiae_utrecht_RASTtk.CDS.3382